Pathway: Folate biosynthesis - Caloramator sp. Dgby_cultured_2
KEGG pathway cald00790
Organism: Caloramator sp. Dgby_cultured_2 (Prokaryotes > Bacteria > Clostridia > Caloramator)
The steps and any description are KEGG's general ones. This genome's genes are matched to them by orthology.
Class: Metabolism > Metabolism of cofactors and vitamins

Reactions:
  6-(Hydroxymethyl)-7,8-dihydropterin => 6-Hydroxymethyl-7,8-dihydropterin diphosphate. ATP + 6-(Hydroxymethyl)-7,8-dihydropterin <=> AMP + 6-Hydroxymethyl-7,8-dihydropterin diphosphate (R03503, EC 2.7.6.3). Catalysed by 2-amino-4-hydroxy-6-hydroxymethyldihydropteridine diphosphokinase: folK (PWK10_03525).
  6-(Hydroxymethyl)-7,8-dihydropterin => Dihydropteroate. 6-(Hydroxymethyl)-7,8-dihydropterin + 4-Aminobenzoate <=> Dihydropteroate + H2O (R03066, EC 2.5.1.15). Catalysed by dihydropteroate synthase: folP (PWK10_03520).
  6-Hydroxymethyl-7,8-dihydropterin diphosphate => Dihydropteroate. 6-Hydroxymethyl-7,8-dihydropterin diphosphate + 4-Aminobenzoate <=> Diphosphate + Dihydropteroate (R03067, EC 2.5.1.15). Catalysed by dihydropteroate synthase: folP.
  Dihydropteroate => Dihydrofolate. ATP + Dihydropteroate + L-Glutamate <=> ADP + Orthophosphate + Dihydrofolate (R02237, EC 6.3.2.12, 6.3.2.17). Catalysed by dihydrofolate synthase / folylpolyglutamate synthase: PWK10_10615.
  7,8-Dihydroneopterin 3'-triphosphate => 6-Carboxy-5,6,7,8-tetrahydropterin. 7,8-Dihydroneopterin 3'-triphosphate + H2O <=> 6-Carboxy-5,6,7,8-tetrahydropterin + Acetaldehyde + Triphosphate (R09959, EC 4.1.2.50). Catalysed by 6-pyruvoyltetrahydropterin/6-carboxytetrahydropterin synthase: queD (PWK10_03510), queD (PWK10_16740).
  6-Carboxy-5,6,7,8-tetrahydropterin => 7-Carboxy-7-carbaguanine. 6-Carboxy-5,6,7,8-tetrahydropterin <=> 7-Carboxy-7-carbaguanine + Ammonia (R10002, EC 4.3.99.3). Catalysed by 7-carboxy-7-deazaguanine synthase: PWK10_16750.
  7,8-Dihydroneopterin 3'-triphosphate => 6-Pyruvoyltetrahydropterin. 7,8-Dihydroneopterin 3'-triphosphate <=> 6-Pyruvoyltetrahydropterin + Triphosphate (R04286, EC 4.2.3.12). Catalysed by 6-pyruvoyltetrahydropterin/6-carboxytetrahydropterin synthase: queD.
  Tetrahydrofolate <=> THF-L-glutamate. ATP + Tetrahydrofolate + L-Glutamate <=> ADP + Orthophosphate + THF-L-glutamate (R00942, EC 6.3.2.17). Catalysed by dihydrofolate synthase / folylpolyglutamate synthase: PWK10_10615.
  THF-polyglutamate <=> THF-polyglutamate. ATP + THF-polyglutamate(n) + L-Glutamate <=> ADP + Orthophosphate + THF-polyglutamate(n+1) (R04241, EC 6.3.2.17). Catalysed by dihydrofolate synthase / folylpolyglutamate synthase: PWK10_10615.
